Guanine and Guanosine Salvage (PW512741)

Organism: Morganella morganii subsp. morganii KT
Category: Metabolic
Propagated by homology from PW002074

Description
Guanosine can be converted into guanine through a phosphate driven guanosine phosphorylase resulting in the release of an alpha-D-ribose 1 phosphate and a guanine. This compound in turn reacts with a PRPP through a guanine phosphoribosyltransferase resulting in the release of a pyrophosphate and a GMP. Guanosine can also react with and ATP driven guanosine kinase resulting in the release of an ADP, s hydrogen ion and a GMP